One subsystem of tarmodel_candida (hongzhonglu/AlphaGEM), a genome-scale metabolic model of an organism or community that the file does not name: 6 reactions and 2 genes.
The model file names no subsystems; reactions are grouped by the subsystem or pathway that their identifiers have in BiGG, VMH, KEGG or MetaCyc, so a group may be only a fragment of its pathway.

1. raffinose invertase
   H2O + raffinose => D-fructose + melibiose  (extracellular space)
   Evidence: PMID 4967422
   Note: model.S(612,2007) curated (PR #222)

2. ATP:alpha-D-galactose 1-phosphotransferase
   alpha-D-Galactose + ATP => H+ + ADP + alpha-D-galactose 1-phosphate  (cytosol)
   Genes: Q59VY8
   Note: added after new annotation (PR #142)

3. galactose-1-phosphate uridylyltransferase, EC 2.7.7.12
   H+ + UTP + alpha-D-galactose 1-phosphate => diphosphate + UDP-D-galactose  (cytosol)
   Genes: A0A1D8PCM2

4. ATP:D-tagatose 6-phosphotransferase, EC 2.7.1.101
   ATP + D-tagatose => H+ + ADP + D-tagatofuranose 6-phosphate  (cytosol)
   Note: added after the Biolog update (PR #149); seed:rxn02094;D-tagatose_C Source

5. a-galactosidase (stachyose), EC 3.2.1.22
   H2O + stachyose => D-galactose + raffinose  (cytosol)
   Note: metabolites observed in metabolomics data (PR #156)

Boundary reactions, extracellular space, leaves the system: D-galactose.

Genes: A0A1D8PCM2, Q59VY8

Subsystem: Galactose metabolism